One subsystem of AGORA 1.03 Ruminococcus albus 7 = DSM 20455, a genome-scale metabolic model of Ruminococcus albus 7 = DSM 20455: 11 reactions and 10 genes.

1. adenylsuccinate lyase, EC 4.3.2.2
   N6-(1,2-Dicarboxyethyl)-AMP <=> AMP + Fumarate  (cytosol)
   Genes: 697329.5.peg.51

2. adenylosuccinate lyase, EC 4.3.2.2
   (S)-2-[5-Amino-1-(5-phospho-D-ribosyl)imidazole-4-carboxamido]succinate <=> 5-Amino-1-(5-Phospho-D-ribosyl)imidazole-4-carboxamide + Fumarate  (cytosol)
   Genes: 697329.5.peg.51

3. Phosphoribosylaminoimidazolecarboxamide Formyltransferase, EC 2.1.2.3
   10-Formyltetrahydrofolate + 5-Amino-1-(5-Phospho-D-ribosyl)imidazole-4-carboxamide <=> 5-Formamido-1-(5-phospho-D-ribosyl)imidazole-4-carboxamide + 5,6,7,8-Tetrahydrofolate  (cytosol)
   Genes: 697329.5.peg.1042

4. IMP Cyclohydrolase, EC 2.1.2.3, 3.5.4.10
   H2O + IMP <=> 5-Formamido-1-(5-phospho-D-ribosyl)imidazole-4-carboxamide  (cytosol)
   Genes: 697329.5.peg.1042

5. Glutamine Phosphoribosyldiphosphate Amidotransferase, EC 2.4.2.14
   L-glutamine + H2O + 5-Phospho-alpha-D-ribose 1-diphosphate => L-glutamate(1-) + Diphosphate + 5-Phospho-beta-D-ribosylamine  (cytosol)
   Genes: 697329.5.peg.1191 or 697329.5.peg.2866

6. phosphoribosylglycinamide synthetase
   ATP + Glycine + 5-Phospho-beta-D-ribosylamine => ADP + N1-(5-Phospho-D-ribosyl)glycinamide + H+ + phosphate  (cytosol)
   Genes: 697329.5.peg.1038

7. phosphoribosylglycinamide formyltransferase, irreversible
   10-Formyltetrahydrofolate + N1-(5-Phospho-D-ribosyl)glycinamide => N2-Formyl-N1-(5-phospho-D-ribosyl)glycinamide + H+ + 5,6,7,8-Tetrahydrofolate  (cytosol)
   Genes: 697329.5.peg.1197

8. Phosphoribosylformylglycinamidine Synthase, EC 6.3.5.3
   ATP + N2-Formyl-N1-(5-phospho-D-ribosyl)glycinamide + L-glutamine + H2O => ADP + 2-(Formamido)-N1-(5-phospho-D-ribosyl)acetamidine + L-glutamate(1-) + H+ + phosphate  (cytosol)
   Genes: 697329.5.peg.2345

9. phosphoribosylaminoimidazole synthase, EC 6.3.3.1
   ATP + 2-(Formamido)-N1-(5-phospho-D-ribosyl)acetamidine => ADP + 5-amino-1-(5-phospho-D-ribosyl)imidazole + 2 H+ + phosphate  (cytosol)
   Genes: 697329.5.peg.1192

10. Phosphoribosylaminoimidazole carboxylase
   5-amino-1-(5-phospho-D-ribosyl)imidazole + ATP + Bicarbonate => 5-amino-1-(5-phospho-D-ribosyl)imidazole-4-carboxylate + ADP + H+ + phosphate  (cytosol)
   Genes: 697329.5.peg.1188

11. phosphoribosylaminoimidazolesuccinocarboxamide synthase, EC 6.3.2.6
   5-amino-1-(5-phospho-D-ribosyl)imidazole-4-carboxylate + L-aspartate(1-) + ATP => (S)-2-[5-Amino-1-(5-phospho-D-ribosyl)imidazole-4-carboxamido]succinate + ADP + H+ + phosphate  (cytosol)
   Genes: 697329.5.peg.1190

Subsystem: Purine synthesis